One subsystem of Path2Models BMID000000141084, a genome-scale metabolic model of Stackebrandtia nassauensis (strain DSM 44728 / NRRL B-16338 / NBRC 102104 / LLR-40K-21): 25 reactions and 40 genes.
The model assigns no subsystems; reactions are grouped by the KEGG pathway of their KEGG reaction, so a group may be only a fragment of its pathway. Arrows are two-way because the pipeline did not curate directions.

1. oxalosuccinate carboxy-lyase (2-oxoglutarate-forming), EC 1.1.1.41, 1.1.1.42, 4.1.1.-
   H(+) + oxalatosuccinate(3-) <-> CO(2) + 2-oxoglutarate  (intracellular)
   Genes: Snas_1222 or MetaCyc_GHHC_1235_MONOMER

2. 2-oxoglutarate:ferredoxin oxidoreductase (decarboxylating), EC 1.2.7.3
   2 H(+) + CO(2) + 2 reduced ferredoxin + succinyl-CoA(5-) <-> CoA + 2 oxidized ferredoxin + 2-oxoglutarate  (intracellular)
   Genes: Snas_0552 or Snas_0553 or Snas_0779 or Snas_4199 or Snas_4200 or Snas_5146

3. R00621, EC 1.2.4.2
   2 H(+) + 2-oxoglutarate + Thiamine diphosphate <-> CO(2) + 3-Carboxy-1-hydroxypropyl-ThPP  (intracellular)
   Genes: Snas_5146 or Snas_0552 or Snas_0553 or Snas_0779 or Snas_4199 or Snas_4200

4. R03316, EC 1.2.4.2
   [Dihydrolipoyllysine-residue succinyltransferase] S-succinyldihydrolipoyllysine + Thiamine diphosphate <-> 3-Carboxy-1-hydroxypropyl-ThPP + Enzyme N6-(lipoyl)lysine  (intracellular)
   Genes: Snas_5146 or Snas_0552 or Snas_0553 or Snas_0779 or Snas_4199 or Snas_4200

5. R03270, EC 1.2.4.1
   H(+) + [Dihydrolipoyllysine-residue acetyltransferase] S-acetyldihydrolipoyllysine + Thiamine diphosphate <-> 2-Hydroxyethyl-ThPP + Enzyme N6-(lipoyl)lysine  (intracellular)
   Genes: Snas_3466 or Snas_3467 or Snas_4794 or Snas_6068 or Snas_6069 or Snas_0779 or Snas_3468 or Snas_4199 or Snas_6070

6. pyruvate:thiamin diphosphate acetaldehydetransferase (decarboxylating), EC 1.2.4.1, 2.2.1.6, 4.1.1.1
   H(+) + H(+) + pyruvate + Thiamine diphosphate <-> CO(2) + 2-Hydroxyethyl-ThPP  (intracellular)
   Genes: Snas_3466 or Snas_3467 or Snas_4794 or Snas_6068 or Snas_6069 or Snas_4355 or Snas_4356 or Snas_0779 or Snas_3468 or Snas_4199 or Snas_6070 or MetaCyc_GHHC_3492_MONOMER or MetaCyc_GHHC_6116_MONOMER

7. GTP:oxaloacetate carboxy-lyase (adding GTP;phosphoenolpyruvate-forming), EC 4.1.1.32
   H(+) + oxaloacetate + GTP <-> CO(2) + GDP(2-) + phosphoenolpyruvate  (intracellular)
   Genes: Snas_0731 or Snas_5805 or MetaCyc_GHHC_742_MONOMER

8. ITP:oxaloacetate carboxy-lyase (adding ITP; phosphoenolpyruvate-forming), EC 4.1.1.32, 4.1.1.49
   H(+) + CO(2) + phosphoenolpyruvate + IDP <-> ITP(3-) + oxaloacetate  (intracellular)
   Genes: Snas_0731 or Snas_5805

9. Succinate:CoA ligase (IDP-forming), EC 6.2.1.4
   H(+) + phosphate + IDP + succinyl-CoA(5-) <-> CoA + succinate(2-) + ITP(3-)  (intracellular)
   Genes: Snas_0604 or Snas_0605

10. Succinate:CoA ligase (ADP-forming), EC 6.2.1.4, 6.2.1.5
   ADP + phosphate + succinyl-CoA(5-) <-> CoA + succinate(2-) + ATP  (intracellular)
   Genes: Snas_0604 or Snas_0605

11. Succinate:CoA ligase (GDP-forming), EC 6.2.1.4
   H(+) + CoA + succinate(2-) + GTP <-> GDP(2-) + phosphate + succinyl-CoA(5-)  (intracellular)
   Genes: Snas_0604 or Snas_0605

12. succinyl-CoA:enzyme N6-(dihydrolipoyl)lysine S-succinyltransferase, EC 2.3.1.61
   dihydrolipoylprotein + succinyl-CoA(5-) <-> CoA + [Dihydrolipoyllysine-residue succinyltransferase] S-succinyldihydrolipoyllysine  (intracellular)
   Genes: Snas_4200 or Snas_0552 or Snas_0553 or Snas_0779 or Snas_4199 or Snas_5146

13. Succinate:ubiquinone oxidoreductase, EC 1.3.5.1
   succinate(2-) + Ubiquinone <-> Ubiquinol + fumarate(2-)  (intracellular)
   Genes: Snas_5226 or Snas_5227 or Snas_5228 or Snas_5518 or Snas_5519

14. (S)-malate hydro-lyase (fumarate-forming), EC 4.2.1.2
   H2O + fumarate(2-) <-> (S)-malate  (intracellular)
   Genes: Snas_0839 or Snas_6383 or MetaCyc_GHHC_850_MONOMER

15. (S)-malate:NAD+ oxidoreductase, EC 1.1.1.299, 1.1.1.37, 1.1.1.38
   H(+) + NADH(2-) + oxaloacetate <-> NAD(+) + (S)-malate  (intracellular)
   Genes: Snas_0615

16. enzyme N6-(dihydrolipoyl)lysine:NAD+ oxidoreductase, EC 1.8.1.4
   H(+) + NADH(2-) + Enzyme N6-(lipoyl)lysine <-> dihydrolipoylprotein + NAD(+)  (intracellular)
   Genes: Snas_0779 or Snas_4199 or Snas_0552 or Snas_0553 or Snas_4200 or Snas_5146 or Snas_3466 or Snas_3467 or Snas_3468 or Snas_4794 or Snas_6068 or Snas_6069 or Snas_6070

17. acetyl-CoA:enzyme N6-(dihydrolipoyl)lysine S-acetyltransferase, EC 2.3.1.12
   dihydrolipoylprotein + acetyl-CoA(4-) <-> CoA + [Dihydrolipoyllysine-residue acetyltransferase] S-acetyldihydrolipoyllysine  (intracellular)
   Genes: Snas_3468 or Snas_6070 or Snas_0779 or Snas_3466 or Snas_3467 or Snas_4199 or Snas_4794 or Snas_6068 or Snas_6069

18. Isocitrate:NAD+ oxidoreductase (decarboxylating), EC 1.1.1.286, 1.1.1.41
   NAD(+) + isocitrate(3-) <-> NADH(2-) + CO(2) + 2-oxoglutarate  (intracellular)
   Genes: Snas_1222

19. pyruvate:ferredoxin 2-oxidoreductase (CoA-acetylating), EC 1.2.7.-, 1.2.7.1
   H(+) + CO(2) + reduced ferredoxin + acetyl-CoA(4-) <-> CoA + oxidized ferredoxin + pyruvate  (intracellular)
   Genes: Snas_0779 or Snas_3466 or Snas_3467 or Snas_3468 or Snas_4199 or Snas_4794 or Snas_6068 or Snas_6069 or Snas_6070

20. ATP:oxaloacetate carboxy-lyase (transphosphorylating;phosphoenolpyruvate-forming), EC 4.1.1.49
   CO(2) + ADP + phosphoenolpyruvate <-> ATP + oxaloacetate  (intracellular)
   Genes: Snas_0731 or Snas_5805

21. acetyl-CoA:oxaloacetate C-acetyltransferase (thioester-hydrolysing), EC 2.3.3.1, 2.3.3.3, 4.1.3.7
   H2O + acetyl-CoA(4-) + oxaloacetate <-> H(+) + CoA + citrate  (intracellular)
   Genes: Snas_1016 or Snas_3093 or Snas_1621 or MetaCyc_GHHC_1028_MONOMER or MetaCyc_GHHC_3119_MONOMER

22. citrate hydro-lyase (cis-aconitate-forming), EC 4.2.1.3, 4.2.1.4
   H2O + cis-aconitate(3-) <-> citrate  (intracellular)
   Genes: Snas_3033 or MetaCyc_GHHC_3059_MONOMER

23. acetyl-CoA:oxaloacetate C-acetyltransferase [(pro-S)-carboxymethyl-forming, ADP-phosphorylating], EC 2.3.3.8, 4.1.3.6
   CoA + citrate + ATP <-> acetyl-CoA(4-) + oxaloacetate + ADP + phosphate  (intracellular)
   Genes: Snas_1016 or Snas_3093 or Snas_1621

24. Isocitrate:NADP+ oxidoreductase, EC 1.1.1.42
   H(+) + oxalatosuccinate(3-) + NADPH <-> NADP(+) + isocitrate(3-)  (intracellular)
   Genes: Snas_1222

25. isocitrate hydro-lyase (cis-aconitate-forming), EC 4.2.1.3
   H2O + cis-aconitate(3-) <-> isocitrate(3-)  (intracellular)
   Genes: Snas_3033

Subsystem: Citrate cycle (TCA cycle)